One subsystem of Enterobacter_aerogenes (ChildrenGutMicrobialGEMs), a genome-scale metabolic model of Klebsiella aerogenes: 18 reactions and 8 genes.

1. (S)-3-Hydroxytetradecanoyl-CoA hydro-lyase, EC 4.2.1.17
   (S)-3-Hydroxytetradecanoyl-CoA ⇌ H2O + (2E)-Tetradecenoyl-CoA  (cytosol)
   Genes: kb|g.55.peg.977 or kb|g.55.peg.4641

2. Lauroyl-CoA:acetyl-CoA C-acyltransferase, EC 2.3.1.16
   Acetyl-CoA + Lauroyl-CoA ⇌ CoA + 3-Oxotetradecanoyl-CoA  (cytosol)
   Genes: kb|g.55.peg.2466 or kb|g.55.peg.529 or kb|g.55.peg.4135

3. (S)-3-Hydroxytetradecanoyl-CoA:NAD+ oxidoreductase, EC 1.1.1.211
   NAD + (S)-3-Hydroxytetradecanoyl-CoA ⇌ H+ + NADH + 3-Oxotetradecanoyl-CoA  (cytosol)
   Genes: kb|g.55.peg.977 or kb|g.55.peg.2549 or kb|g.55.peg.4641

4. (S)-Hydroxydecanoyl-CoA:NAD+ oxidoreductase, EC 1.1.1.211
   NAD + (S)-Hydroxydecanoyl-CoA ⇌ H+ + NADH + 3-Oxodecanoyl-CoA  (cytosol)
   Genes: kb|g.55.peg.977 or kb|g.55.peg.2549 or kb|g.55.peg.4641

5. Octanoyl-CoA:acetyl-CoA C-acyltransferase, EC 2.3.1.16
   Acetyl-CoA + Octanoyl-CoA ⇌ CoA + 3-Oxodecanoyl-CoA  (cytosol)
   Genes: kb|g.55.peg.2466 or kb|g.55.peg.529 or kb|g.55.peg.4135

6. (S)-Hydroxydecanoyl-CoA hydro-lyase, EC 4.2.1.17
   (S)-Hydroxydecanoyl-CoA ⇌ H2O + (2E)-Decenoyl-CoA  (cytosol)
   Genes: kb|g.55.peg.977 or kb|g.55.peg.4641

7. (S)-3-Hydroxydodecanoyl-CoA hydro-lyase, EC 4.2.1.17
   (S)-3-Hydroxydodecanoyl-CoA ⇌ H2O + (2E)-Dodecenoyl-CoA  (cytosol)
   Genes: kb|g.55.peg.977 or kb|g.55.peg.4641

8. Hexanoyl-CoA:acetyl-CoA C-acyltransferase, EC 2.3.1.16
   Acetyl-CoA + Hexanoyl-CoA ⇌ CoA + 3-Oxooctanoyl-CoA  (cytosol)
   Genes: kb|g.55.peg.2466 or kb|g.55.peg.529 or kb|g.55.peg.4135

9. (S)-Hydroxyoctanoyl-CoA:NAD+ oxidoreductase, EC 1.1.1.211
   NAD + (S)-Hydroxyoctanoyl-CoA ⇌ H+ + NADH + 3-Oxooctanoyl-CoA  (cytosol)
   Genes: kb|g.55.peg.977 or kb|g.55.peg.2549 or kb|g.55.peg.4641

10. (S)-3-Hydroxyhexadecanoyl-CoA:NAD+ oxidoreductase, EC 1.1.1.211
   NAD + (S)-3-Hydroxyhexadecanoyl-CoA ⇌ H+ + NADH + 3-Oxopalmitoyl-CoA  (cytosol)
   Genes: kb|g.55.peg.977 or kb|g.55.peg.2549 or kb|g.55.peg.4641

11. myristoyl-CoA:acetylCoA C-myristoyltransferase, EC 2.3.1.155
   Acetyl-CoA + Myristoyl-CoA ⇌ CoA + 3-Oxopalmitoyl-CoA  (cytosol)
   Genes: kb|g.55.peg.2466 or kb|g.55.peg.529 or kb|g.55.peg.4135

12. (S)-3-Hydroxydodecanoyl-CoA:NAD+ oxidoreductase, EC 1.1.1.211
   NAD + (S)-3-Hydroxydodecanoyl-CoA ⇌ H+ + NADH + 3-Oxododecanoyl-CoA  (cytosol)
   Genes: kb|g.55.peg.977 or kb|g.55.peg.2549 or kb|g.55.peg.4641

13. Decanoyl-CoA:acetyl-CoA C-acyltransferase, EC 2.3.1.16
   Acetyl-CoA + Decanoyl-CoA ⇌ CoA + 3-Oxododecanoyl-CoA  (cytosol)
   Genes: kb|g.55.peg.2466 or kb|g.55.peg.529 or kb|g.55.peg.4135

14. (S)-Hydroxyhexanoyl-CoA hydro-lyase, EC 4.2.1.-
   (S)-Hydroxyhexanoyl-CoA ⇌ H2O + (2E)-Hexenoyl-CoA  (cytosol)
   Genes: kb|g.55.peg.977 or kb|g.55.peg.4641

15. Acetyl-CoA:acetyl-CoA C-acetyltransferase, EC 2.3.1.16
   Acetyl-CoA + Butyryl-CoA ⇌ CoA + 3-Oxohexanoyl-CoA  (cytosol)
   Genes: ((kb|g.55.peg.2466 or kb|g.55.peg.529 or kb|g.55.peg.4135)) or ((kb|g.55.peg.2466 or kb|g.55.peg.3825 or kb|g.55.peg.529 or kb|g.55.peg.4135 or kb|g.55.peg.2502))

16. (S)-Hydroxyhexanoyl-CoA:NAD+ oxidoreductase, EC 1.1.1.211
   NAD + (S)-Hydroxyhexanoyl-CoA ⇌ H+ + NADH + 3-Oxohexanoyl-CoA  (cytosol)
   Genes: kb|g.55.peg.977 or kb|g.55.peg.2549 or kb|g.55.peg.4641

17. (S)-3-Hydroxyhexadecanoyl-CoA hydro-lyase, EC 4.2.1.17
   (S)-3-Hydroxyhexadecanoyl-CoA ⇌ H2O + (2E)-Hexadecenoyl-CoA  (cytosol)
   Genes: kb|g.55.peg.977 or kb|g.55.peg.4641

18. (S)-Hydroxyoctanoyl-CoA hydro-lyase, EC 4.2.1.17
   (S)-Hydroxyoctanoyl-CoA ⇌ H2O + (2E)-Octenoyl-CoA  (cytosol)
   Genes: kb|g.55.peg.977 or kb|g.55.peg.4641

Subsystem: Fatty acid elongation